SRR9274689.asm1 (Gibbons-Lab/2021_microbiome_course_data): Glycolysis / Gluconeogenesis
Organism: an organism or community that the file does not name
30 reactions and 47 genes.
The model file names no subsystems; reactions are grouped by the subsystem or pathway that their identifiers have in BiGG, VMH, KEGG or MetaCyc, so a group may be only a fragment of its pathway.

- Ethanol + NADP+ <=> Acetaldehyde + H+ + NADPH in the cytosol. Alcohol dehydrogenase (ethanol, NADP) (EC 1.1.1.1, 1.1.1.184, 1.1.1.2, 1.1.1.21, 1.1.1.71), encoded by k141_163_37.
- D-Glycerate 2-phosphate <=> H2O + Phosphoenolpyruvate in the cytosol. Enolase (EC 4.2.1.11), encoded by k141_117_9.
- ADP + H+ + Phosphoenolpyruvate => ATP + Pyruvate in the cytosol. Pyruvate kinase (EC 2.7.1.40), encoded by k141_159_25 or k141_225_3.
- L-Lactate + NAD+ <=> H+ + NADH + Pyruvate in the cytosol. L-lactate dehydrogenase (EC 1.1.1.27), encoded by k141_91_67.
- CoA + NAD+ + Pyruvate => Acetyl-CoA + CO2 + NADH in the cytosol. Pyruvate dehydrogenase (EC 1.2.1.51, 1.2.4.1, 1.8.1.4, 2.3.1.12), encoded by k141_237_18 or k141_258_3 or (k141_237_18 and k141_258_2) or (k141_237_18 and k141_258_3) or (k141_237_18 and k141_258_2 and k141_258_3) or (k141_258_2 and k141_258_3 and k141_258_5) or (k141_258_2 and k141_258_3 and k141_2_3).
- CoA + 2 Oxidized ferredoxin + Pyruvate => Acetyl-CoA + CO2 + 2 Reduced ferredoxin + H+ in the cytosol. Pyruvate-ferredoxin oxidoreductase (EC 1.2.7.1, 1.2.7.11), encoded by k141_220_77 or (k141_107_10 and k141_107_12 and k141_107_9 and k141_220_77).
- D-Glucose 1-phosphate + H2O => D-Glucose + Phosphate in the cytosol. Glucose-1-phosphatase (EC 3.1.3.10), encoded by k141_159_17.
- D-Glucose (glc__bD_c) <=> D-Glucose (glc__D_c) in the cytosol. Aldose 1-epimerase (glucose), encoded by k141_107_54.
- Alpha D-glucose <=> D-Glucose in the cytosol. GalMr_2, encoded by k141_220_63.
- ATP + D-Glucose => ADP + D-Glucose 6-phosphate + H+ in the cytosol. Hexokinase (D-glucose:ATP) (EC 2.7.1.1, 2.7.1.2), encoded by k141_150_21 or k141_242_1 or k141_61_7.
- D-Glucose 6-phosphate + H2O => D-Glucose + Phosphate in the cytosol. Glucose-6-phosphate phosphatase (EC 3.1.3.58, 3.1.3.9), encoded by k141_275_38.
- D-Glucose 6-phosphate <=> D-Fructose 6-phosphate in the cytosol. Glucose-6-phosphate isomerase (EC 5.3.1.9), encoded by k141_42_12.
- D-Fructose 6-phosphate <=> Dihydroxyacetone + Glyceraldehyde 3-phosphate in the cytosol. Fructose 6-phosphate aldolase (EC 4.1.2), encoded by k141_202_9.
- D-Fructose 1,6-bisphosphate <=> Dihydroxyacetone phosphate + Glyceraldehyde 3-phosphate in the cytosol. Fructose-bisphosphate aldolase (EC 4.1.2.13), encoded by k141_208_14 or k141_9_8.
- Dihydroxyacetone phosphate <=> Glyceraldehyde 3-phosphate in the cytosol. Triose-phosphate isomerase (EC 5.3.1.1), encoded by k141_208_34 or k141_91_51.
- Glyceraldehyde 3-phosphate + NAD+ + Phosphate <=> 3-Phospho-D-glyceroyl phosphate + H+ + NADH in the cytosol. Glyceraldehyde-3-phosphate dehydrogenase (EC 1.2.1.12, 1.2.1.59), encoded by k141_39_11.
- 3-Phospho-D-glycerate + ATP <=> 3-Phospho-D-glyceroyl phosphate + ADP in the cytosol. Phosphoglycerate kinase (EC 2.7.2.3), encoded by k141_208_34.
- Beta D glucose 6 phosphate <=> D-Fructose 6-phosphate in the cytosol. Glucose 6 phosphate isomerase (EC 5.3.1.9), encoded by k141_42_12.
- ATP + D-Fructose 6-phosphate => ADP + D-Fructose 1,6-bisphosphate + H+ in the cytosol. Phosphofructokinase (EC 2.7.1.11), encoded by k141_159_23 or k141_234_12 or k141_258_7 or k141_9_12.
- D-Fructose 1,6-bisphosphate + H2O => D-Fructose 6-phosphate + Phosphate in the cytosol. Fructose-bisphosphatase (EC 3.1.3.11), encoded by k141_159_17 or k141_185_40 or k141_71_2.
- Alpha-D-glucose 6 phosphate <=> D-Fructose 6-phosphate in the cytosol. Glucose-6-phosphateisomerase,glycosome, encoded by k141_42_12.
- D-Glucose 1-phosphate + H2O => D-Glucose + Phosphate in the periplasm. Glucose-1-phosphatase (EC 3.1.3.10), encoded by k141_237_83.
- Dihydrolipolprotein H2S2X + NAD+ => H+ + Lipoylprotein S2X + NADH in the cytosol. Glycine-cleavage complex (EC 1.8.1.4), encoded by k141_237_18 or k141_2_3 or (k141_237_18 and k141_258_5) or (k141_192_96 and k141_215_21 and k141_237_18).
- ATP + D-Glucose 1-phosphate + H+ => ADPglucose + Diphosphate in the cytosol. Glucose-1-phosphate adenylyltransferase (EC 2.7.7.27), encoded by k141_160_72 or k141_252_34 or k141_9_165.
- ATP + Alpha D-glucose => ADP + Alpha-D-glucose 6 phosphate + H+ in the cytosol. Glucokinase/hexokinase (glc-A), encoded by k141_150_21.
- D-Glucose 1-phosphate <=> Alpha-D-glucose 6 phosphate in the cytosol. Phosphoglucomutase (EC 5.4.2.2, 5.4.2.5), encoded by k141_273_4.
- GTP + Oxaloacetate => CO2 + GDP + Phosphoenolpyruvate in the cytosol. Phosphoenolpyruvate carboxykinase (GTP) (EC 4.1.1.32), encoded by k141_89_11.
- D-Glycerate 2-phosphate <=> 3-Phospho-D-glycerate in the cytosol. Phosphoglycerate mutase (EC 5.4.2.1, 5.4.2.11, 5.4.2.12), encoded by k141_202_7 or k141_59_60 or k141_73_38.
- Glycogen C6H10O5 => Branching glycogen in the cytosol. 1,4-alpha-glucan branching enzyme (glycogen -> bglycogen) (EC 2.4.1.18), encoded by k141_209_7 or k141_268_35.
- Branching glycogen => Glycogen C6H10O5 in the cytosol. Glycogen debranching enzyme (bglycogen -> glycogen) (EC 2.4.1.18), encoded by k141_268_35.